One subsystem of AGORA2 Escherichia coli P0302293 4, a genome-scale metabolic model of Escherichia coli P0302293 4, version 2.01: 578 reactions and 103 genes.

- ATP + H2O => ADP + H+ + phosphate in the cytosol. Demand for ATP, Cytosolic, no gene assigned. MetaNetX MNXR892.
- => DNA replication in the cytosol. DNA replication, encoded by ECP03022934_RS22660 and ECP03022934_RS02315 and unknown genes and ECP03022934_RS19450 and ECP03022934_RS23875 and ECP03022934_RS19160 and ECP03022934_RS13710 and ECP03022934_RS23265 and ECP03022934_RS22650 and ECP03022934_RS07055 and ECP03022934_RS04035 and ECP03022934_RS08390 and ECP03022934_RS22665 and ECP03022934_RS14970 and ECP03022934_RS19240 and ECP03022934_RS04825 and unknown genes and (ECP03022934_RS29550 or ECP03022934_RS01410 or ECP03022934_RS24520 or ECP03022934_RS00455) and unknown gene.
- => Protein biosynthesis in the cytosol. Protein biosynthesis, encoded by ECP03022934_RS24120 and ECP03022934_RS16110 and ECP03022934_RS10315 and ECP03022934_RS06210 and ECP03022934_RS13115 and unknown gene and ECP03022934_RS02335 and ECP03022934_RS10320 and ECP03022934_RS16055 and ECP03022934_RS25230 and ECP03022934_RS16095 and ECP03022934_RS20525 and ECP03022934_RS16085 and ECP03022934_RS20265 and ECP03022934_RS16130 and ECP03022934_RS25240 and ECP03022934_RS16000 and ECP03022934_RS22285 and unknown gene and ECP03022934_RS16115 and ECP03022934_RS10345 and ECP03022934_RS16730 and ECP03022934_RS10335 and ECP03022934_RS16045 and ECP03022934_RS04280 and unknown gene and ECP03022934_RS16135 and ECP03022934_RS23880 and (ECP03022934_RS17760 or ECP03022934_RS24870) and ECP03022934_RS11590 and ECP03022934_RS07005 and ECP03022934_RS20065 and ECP03022934_RS20740 and ECP03022934_RS16120 and ECP03022934_RS11530 and ECP03022934_RS16070 and ECP03022934_RS16060 and ECP03022934_RS16265 and ECP03022934_RS16155 and ECP03022934_RS06020 and ECP03022934_RS16100 and ECP03022934_RS16090 and ECP03022934_RS10330 and ECP03022934_RS16050 and ECP03022934_RS24110 and ECP03022934_RS20260 and ECP03022934_RS16125 and ECP03022934_RS22290 and ECP03022934_RS16035 and ECP03022934_RS22670 and ECP03022934_RS16150 and ECP03022934_RS09920 and ECP03022934_RS16160 and ECP03022934_RS14470 and ECP03022934_RS16080 and ECP03022934_RS20520 and ECP03022934_RS19445 and ECP03022934_RS16280 and ECP03022934_RS19965 and ECP03022934_RS24115 and ECP03022934_RS16075 and ECP03022934_RS21835 and ECP03022934_RS16165 and ECP03022934_RS01515 and ECP03022934_RS16145 and ECP03022934_RS25560 and ECP03022934_RS21840 and ECP03022934_RS25245 and ECP03022934_RS15545 and ECP03022934_RS16170 and ECP03022934_RS02240 and ECP03022934_RS16140 and unknown gene and ECP03022934_RS04835 and ECP03022934_RS01500 and ECP03022934_RS16105 and ECP03022934_RS20070.
- => RNA transcription in the cytosol. RNA transcription, encoded by ECP03022934_RS19985 and unknown gene and ECP03022934_RS14155 and unknown gene and ECP03022934_RS16270 and ECP03022934_RS22675 and ECP03022934_RS16040 and ECP03022934_RS19455 and ECP03022934_RS19400 and ECP03022934_RS24130 and unknown gene and ECP03022934_RS24125 and ECP03022934_RS15825.
Boundary reactions, cytosol, leaves the system: 4-Hydroxy-benzyl alcohol; 5-deoxyribose; 5-Methylthio-D-ribose; S-Adenosyl-4-methylthio-2-oxobutanoate; glycolaldehyde; Hydroquinone; Sodium; Biotin; 5-Deoxyadenosine; glycine betaine; KDO(2)-lipid IV(A) with laurate; [ThiS protein].
Boundary reactions, cytosol, both ways: 4,5-dihydroxy-2,3-pentanedione; Produced biomass; Peptidoglycan polymer (n-1 subunits); 5,6-Dimethylbenzimidazole; Sulfur; Thiocarboxy-[ThiS protein].
Boundary reactions, extracellular space, both ways: 1,5-Diaminopentane; 1-hydroxy S-ibuprofen; 1-hydroxy S-ibuprofen-glucuronide; 1-OH-midazolam-glucuronide; 1-OH-midazolam; 2-Dehydro-3-deoxy-D-gluconate; 2-Demethylmenaquinone 8; 2-hydroxy-atorvastatin-acid / ortho-hydroxy-atorvastatin acid; 2-hydroxy-atorvastatin-acyl-glucuronide; 2-hydroxy-atorvastatin-lactone / ortho-hydroxy-atorvastatin lactone; 2-hydroxy-atorvastatin-lactone-glucuronide; 2-hydroxy-S-ibuprofen; 2-hydroxy S-ibuprofen-glucuronide; 2-Hydroxyphenylacetate; 2-Oxobutanoate; 2-Hydroxycarbamazepine; 2-Hydroxy Carbamazepine Glucuronide; 2-Hydroxymetronidazole; 2-Hydroxymetronidazole Glucuronide; (3,4-dihydroxyphenyl)acetate; L-dopa; 3-hydroxy S-ibuprofen; 3-hydroxy S-ibuprofen-glucuronide; 3-Hydroxyphenylacetate; 3-methoxy-acetaminophen; 3-Hydroxycarbamazepine; 3-Hydroxy Carbamazepine Glucuronide; 3-Hydroxydesloratadine; 3-Hydroxydesloratadine Glucuronide; 3-Hydroxy N-Desethylamiodarone (3-Hydroxy_MDEA) (M8); 3-Hydroxy N-Desethylamiodarone Glucuronide (3-Hydroxy_MDEA_Glc) (M15); 3-Hydroxymorphinan; 3-Hydroxymorphinan O-Glucuronide; 4-Aminobutanoate; 4-Aminobenzoate; 4-Dehydroxytempol; 4-Dehydroxytempol 1-O-Glucuronide; 4-OH-midazolam-glucuronide; 4-Hydroxydiclofenac; 4-Hydroxydiclofenac Glucuronide; 4-Hydroxybenzyl Ketoprofen; 4-Hydroxybenzyl Ketoprofen Glucuronide; 4-Hydroxy Levamisole (M1); 4-Hydroxy Levamisole Glucuronide; 4-Hydroxymethamphetamine; 4-Hydroxymethamphetamine Glucuronide; 4-Hydroxypropanolol; 4-Hydroxypropranolol Glucuronide; 4-Hydroxytriazolam; 4-Hydroxy Triazolam Glucuronide; 4-Hydroxyvoriconazole; 4-Hydroxyvoriconazole Glucuronide; 4-OH-midazolam; 5-Aminosalicylic Acid (Mesalamine); 5-Fluorouracil; 5-Methyltetrahydrofolate; 5-Hydroxy-Sulfapyridine; 5-Hydroxy-Sulfapyridine-O-Glucuronide; 5-hydroxy-fluvastatin; 5-hydroxy-fluvastatin-glucuronide; 6-beta-OH-gliclazide; 6-beta-OH-gliclazide-glucuronide; 6-hydroxy-fluvastatin; 6-hydroxy-fluvastatin-glucuronide; 7-Aminoclonazepam; 7-beta-OH-gliclazide; 7-beta-OH-gliclazide-glucuronide; 7-Dehydrochenodeoxycholate; 3alpha,12alpha-Dihydroxy-7-oxo-5beta-cholanate; 7-hydroxy-Efavirenz; 7-hydroxy-Efavirenz Glucuronide; 8,14-Dihydroxyefavirenz; 8,14-Dihydroxyefavirenz Glucuronide; 8-hydroxy-Efavirenz; 8-hydroxy-Efavirenz Glucuronide; chenodeoxycholate; L-cysteate(1-); N-Hydroxylated Phenacetin; N-Hydroxylated Phenacetin Glucuronide; R-6-Hydroxywarfarin; R-6-Hydroxywarfarin Glucuronate; R-7-Hydroxywarfarin; R-7-Hydroxy Warfarin Glucuronate; R-8-Hydroxywarfarin; R-8-Hydroxywarfarin Glucuronate; S-4-Hydroxywarfarin; S-4-Hydroxywarfarin Glucuronate; S-6-Hydroxywarfarin; S-6-Hydroxywarfarin Glucuronate; Acetate; N-Acetyl-5-Aminosalicylic Acid; Acetyl 4-Aminobenzoylglycine; Acetyl 4-Aminobenzoylglycine Glucuronide; Acetaldehyde; N-acetyl-D-glucosamine; N-Acetylisoniazid; acetaminophen/ paracetamol; Acetaminophen Glucuronide; Acetaminophen glucuronide; Adenosine; Adenosylcobalamin; 2-Oxoglutarate; D-alanine; L-alanine; L-alanyl-L-aspartate; L-alanyl-L-glutamine; L-alanyl-L-glutamate; L-alanylglycine; L-alanyl-L-histidine; L-alanyl-L-leucine; L-alanyl-L-threonine; Allantoin; 4-Hydroxyalprazolam; 4-Hydroxyalprazolam Glucuronide; Alpha-Hydroxyalprazolam; Alpha-Hydroxyalprazolam Glucuronide; Desmethylalfentanil (AM14); Desmethylalfentanil Glucuronide (AM14 Glucuronide); AM1c (cyclosporine); AM1c-glucuronide (cyclosporine); N-(4-Hydroxyphenyl)Propanamide (AM5); N-(4-Hydroxyphenyl)Propanamide Glucuronide (AM5 Glucuronide); Desmethylnoralfentanil (AM6); Desmethylnoralfentanil Glucuronide (AM6 Glucuronide); Amiodarone; Carboxylamiodarone (M12); Carboxylamiodarone Glucuronide (M19); Amiodarone Glucuronide (M16); 4-Aminobenzoylglycine; 4-Aminobenzoylglycine Glucuronide; Oxidation Product Of M3 M6; Amantadine M6 Glucuronide; 7-Amino Nitrozepam; L-arabinose; Arbutin; L-arginine; L-asparagine; arsenite; arsenate; L-aspartate; atorvastatin-acid; atorvastatin-acyl-glucuronide / G2; atorvastatin-ether-glucuronide -G1; atorvastatin-lactone; atorvastatin-lactone-ether-glucuronide / G3; (Bis-(P-Hydroxyphenyl)-Pyridyl-2-Methane; Bis-(P-Hydroxy-Phenyl)-Pyridyl-2-Methane Glucuronide; BILR 355; BILR M10; BILR M12.
Boundary reactions, extracellular space, both ways: BILR M14; BILR M15; BILR M16; BILR M7; Bosentan; Bosentan Glucuronide; Biotin; butanesulfonate; benzoate; Benzoic Acid Glucuronide; Benzamide; calcium(2+); S-carboxy ibuprofen; S-carboxy ibuprofen glucuronide; Cob(I)alamin; Cob(II)alamin; Carbamazepine; Carbamazepine Glucuronide; Cadmium; CD6168; CD6168 Glucuronide; cellobiose; L-cysteinylglycine; Chloramphenicol; Chloramphenicol 3-Glucuronide; Choline; Cholate; Citrate; Chloride; Celecoxib; Carboxycelecoxib; Carboxycelecoxib Glucuronide; Celecoxib Glucuronide; Clopidogrel Carboxylic Acid; Clopidogrel Acyl-Beta-D-Glucuronide; Carbon dioxide; Co2+; L-Carnitine; cerivastatin-M1; cerivastatin-M23; cytosine; crotonobetaine; Cu2+; cerivastatin-M1-glucuronide; cerivastatin-M23-glucuronide; Cyanate; Cytidine; Clonazepam; Deaminated Amiodarone (M5); Deaminated Amiodarone Glucuronide (M14); 2-deoxyadenosine; Diclofenac; Diclofenac Acyl Glucuronide; Deoxycytidine; Di-N-Desethylamiodarone (DDEA); Di-N-Desethylamiodarone Glucuronide Conjugate (DDEA_Glc); Desmethylastemizole; Desmethylastemozole Glucuronide; Gemcitabine; 2,2-Difluorodeoxyuridine; Deoxyguanosine; 5,6-Dihydro-5-fluorouracil; 2,3-dihydroxicinnamic acid; 3-(2,3-Dihydroxyphenyl)propanoate; Digoxin; Digoxin 16-Glucuronide; Deoxyinosine; Deleobuvir; Deleobuvir Glucuronide; Dimethylamine; Dimethyl sulfide; Dimethyl sulfoxide; 5-O-Desmethyl Donepezil; 6-O-Desmethyldonepezil; Donepezil Metabolite M11; Donepezil Metabolite M12; Donepezil Metabolite M13; Donepezil Metabolite M14; Donepezil Metabolite M9; Etravarine Dihydroxylated (M4, M5, M6); Etravarine Dihydroxylated Glucuronide; Dihydroxyvoriconazole; Dihydroxyvoriconazole Glucuronide; Dopamine; 2-deoxy-D-ribose; Deoxyuridine; Dextrorphan; Dextrorphan O-Glucuronide; Efavirenz; Efavirenz Glucuronide; Eltrombopag; Eltrombopag Glucuronide (M2); Eltrombopag M3 (Glucuronide Conjugate); Eltrombopag M4 (Glucuronide Conjugate); Estradiol c; 17beta-estradiol 3-glucosiduronic acid; Estriol c; 16-Glucuronide-estriol; Estrone cytosol; estrone 3-glucosiduronic acid; Ethanolamine; ethanesulfonate; Ethanol; Ezetimibe; Ezetimibe Glucuronide; formaldehyde; 5-Fluorocytosine; Fe2+; Fe3+; Ferrichrome; Folate; Formate; D-Fructose; D-Fructuronate; L-Fucose 1-phosphate; Fumarate; fluvastatin; fluvstatin-glucuronide; des-isopropyl-dihydro-fluvastatin-tetranor; des-isopropyl-dihydro-fluvastatin-tetranor-glucuronide; D-Glucose 6-phosphate; D-Galactose; D-Galactarate; D-Galactonate; galactitol; D-Galacturonate; D-Glucosamine; gamma-butyrobetaine; glucuronide-conjugate of 3-methoxy-acetaminophen; D-glucose; D-gluconate; D-glucarate(2-); D-glucuronate; L-glutamine; Galantamine; Galantamine Glucuronide; L-glutamate; Glycine; Glycyl-L-asparagine; Glycyl-L-aspartate; glycine betaine; Glycerol; Glycerol 3-phosphate; glycolate; Gly-Cys; Glycyl-L-glutamine; Glycyl-L-glutamate; Glycylleucine; Glycyl-L-methionine; Glycylphenylalanine.
Boundary reactions, extracellular space, both ways: Glycylproline; Glycyl-L-tyrosine; Gemfibrozil; Gemfibrozil 1-O-Beta-Glucuronide; Gemfibrozil M1 (4-Ring Hydroxylated Metabolite); Gemfibrozil M2 (Benzyl Alcohol Metabolite); Gemfibrozil M3 (Benzoic Acid Metabolite); M3 Glucuronide; M2 Glucuronide; M1 Glucuronide; Guanosine; glucuronide-thiomethyl-acetaminophen conjugate; proton; Hydrogen; Water; Hexadecanoate (n-C16:0); hexanesulfonate; Hg2+; L-histidine; Hesperetin; Hesperetin 3,7-Diglucuronide; Hesperetin 3-O-Glucuronide (Aglycone Of Hesperidin); Hesperetin 3-O-Sulfate; Hesperetin 3-O-Glucuronide 7-Sulfate; Hesperetin 7-O-Glucuronide (Aglycone Of Hesperidin); Hesperetin 7-O-Sulfate; Hesperetin 7-O-Glucuronide 3-Sulfate; Hypoxanthine; ibuprofen-S; ibuprofen acyl glucuronide; L-Idonate; L-isoleucine; Indomethacin; Indomethacin Glucuronide; indole-3-acetate; Indole; Inosine; Indinavir; Indanyl Glucuronide M1; Isethionic acid; Isoniazid; Isosorbide 5-Mononitrate; Isosorbide 5-Mononitrate 2-Beta-D-Glucuronide; potassium; Ketoprofen (2-(3-Benzoylphenyl)Propionic Acid); Ketoprofen Glucuronide; D-lactate; L-lactate; Lactulose; Lactose; L-leucine; Losartan-E3174/ losartan-M6; Losartan; Losartan-N1-glucuronide; Losartan-M4 (glucuronide derivative); Losartan-N2-glucuronide / Losartan-M7; L-lysine; L-malate; Maltose; Maltohexaose; maltotriose; D-Mannose; D-Mannose 6-phosphate; mannotriose (beta-1,4); Midazolam; Midazolam Glucuronide; Midazolam-Glucuronide; Melibiose; methanol; D-Methionine; L-methionine; L-methionyl-L-alanine; L-methionine-R-sulfoxide; L-Methionine Sulfoxide; magnesium; Misonidazole; Misonidazole Glucuronide; Mn2+; D-Mannitol; 3-(n-Morpholino)Propanesulfonic Acid; Menaquinone 7; Menaquinone 8; Morphine; Morphine 3-Glucuronide; Morphine 6-Glucuronide; methanesulfonate; Metronidazole; Metronidazole Beta-D-Glucuronide; Sodium; Nicotinate; Nicotinamide; Nitrosochloramphenicol; Ammonium; NMN; Nitrite; Nitrate; Nisoldipine (M5); Nisoldipine (M5) Glucuronide; Norverapamil; Norverapamil Glucuronide; Nitrazepam, Benzalin, Neozepam; O2; octadecanoate (n-C18:0); O-Desmethylepigalantamine; O-Desmethylepigalantamine Glucuronide; O-Desmethylgalantamine; O-Desmethylgalantamine Glucuronide; Etravarine Monohydroxylated (M1, M2, M3); Etravarine Monohydroxylated Glucuronide (M7); P-Hydroxyphenobarbital; Phenobarbital O-Glucuronide; Ornithine; phenylacetate; Lead; p-Cresol; L-phenylalanine; Protoheme; p-hydroxyphenylpropionic acid; 3-(3-Hydroxyphenyl)Propionate Glucuronide; Phenacetin Glucuronide; hydrogenphosphate; Pimelate; (R)-Pantothenate; Propionate; Diphosphate; Phenylpropanoate; L-proline; Probenecid; Probenecid Acyl Beta-D-Glucuronide; Prontosil; Prontosil Glucuronide; Propranolol; Propranolol Glucuronide; Paroxetine Mi; Paroxetine Mii; Paroxetine Mii Glucuronide; Paroxetine Mi Glucuronide; Putrescine; pitavastatin; pitavastatin-glucuronide; pravastatin; pravastatin glucuronide; Pyridoxamine; Pyridoxal; Pyridoxine; Ubiquinone-8; R406; Lactam N-Glucuronide Of R406; R529; Glucuronide R529.
Boundary reactions, extracellular space, both ways: R788 (Fostamatinib); Regorafenib; regorafenib-N-ß-glucuronide; Repaglinide; Repaglinide Acyl-Beta-D-Glucuronide; D-ribose; Riboflavin; L-Rhamnose; SKF 104557 (N-Despropyl Ropinirole); SKF 104557 Carbamyl Glucuronide; SKF 96990; SKF 96990 Glucuronide; Hydroxy Ropinirole; SKF 89124 Glucuronide; rosuvastatin; rosuvastatin-glucuronide; Salicin; Sb-611855 (Intermediate Of M3); Sb_Y (Intermediate Of M4); D-glucitol; SCH 488128; SCH 57871; SCH 57871 Glucuronide; selenate; selenite; D-serine; L-serine; Nw 1689 (N-Dealkylated Safinamide); Nw 1689 Acyl Glucuronide; Sulfathiazole; Sulfathiazole Glucuronide; Siroheme; simvastatin-acyl-glucuronide; 2-Sulfamoylacetylphenol; 2-Sulfamoylacetylphenol Glucuronide; simvastatin dihydroxy acid form; SN-38; SN38 glucuronide; sulfate; Spermidine; Sulfinpyrazone; Sulfinpyrazone Glucuronide; Sulfinpyrazone Sulfone; Sulfinpyrazone Sulfone Glucuronide; Sitagliptin; Sitagliptin M3 (Ether Glucuronide Conjugate Of A Hydroxylated Derivative); Sitagliptin M4 (N-Carbomyl Glucuronide Conjugate); Succinate; Sucrose; sulfoacetate; D-Tagaturonate; N-(2-Methyl-3-Chlorophenyl)-Anthranilic Acid; Taurine; Troglitazone; Troglitazone Glucuronide; 5,6,7,8-Tetrahydrofolate; Thiamin; L-threonine; thiomethyl-sulphoxide-conjugate-acetaminophen; Thymidine; Tolfenamic Acid; Tolfenamic Acid 1A; Tolfenamic Acid 1B; Tolfenamic Acid 1X; Tolfenamic Acid 2; Tolfenamic Acid 2A; Tolfenamic Acid 3; Tolfenamic Acid 4; N-(2-Hydroxymethyl-3-Chlorophenyl)-Anthranilic Acid; N-(2-Hydroxymethyl-3-Chloro-4-Hydroxyphenyl)-Anthranilic Acid; N-(2-Formyl-3-Chlorophenyl) Anthranilic Acid; N-(2-Methyl-3- Chloro-4-Hydroxyphenyl)-Anthranilic Acid; Tolfenamic Acid M4A; N-(2-Methyl-3-Chloro-5-Hydroxyphenyl)-Anthranilic Acid; Tolfenamic Acid M5A; Tolfenamic Acid M5B; N-(2-Carboxy-3-Chlorophenyl)-Anthranilic Acid; N-(2-Methyl-3-Chloro-4-Metoxyphenyl)-Anthranilic Acid; Telmisartan; Telmisartan Glucuronide; trimethylamine; thiomethyl-conjugate-acetaminophen; Trimethylamine N-oxide; Tolcapone; Tolcapone N-Acetyl Amino Metabolite; Tolcapone N-Acetyl Amino Glucuronide; Tolcapone Amine Derivative; Tolcapone Amine Glucuronide; Tolcapone 3-Beta-D-Glucuronide; Tempol 1-O-Glucuronide And 4-O-Glucoside; Tempol 4-O-Glucoside; Tempol 4-O-Glucuronide; Tempol Hydroxylamine; Trehalose; L-tryptophan; thiomethyl-sulphoxide-acetaminophen-glucuronide; thiosulfate(2-); tetradecanoate (n-C14:0); L-tyrosine; uracil; Uridine; L-valine; Xanthine; xanthosine; aldehydo-D-xylose; Zinc.

Genes: ECP03022934_RS22660, ECP03022934_RS02315, ECP03022934_RS19450, ECP03022934_RS23875, ECP03022934_RS19160, ECP03022934_RS13710, ECP03022934_RS23265, ECP03022934_RS22650, ECP03022934_RS07055, ECP03022934_RS04035, ECP03022934_RS08390, ECP03022934_RS22665, ECP03022934_RS14970, ECP03022934_RS19240, ECP03022934_RS04825, ECP03022934_RS29550, ECP03022934_RS01410, ECP03022934_RS24520, ECP03022934_RS00455, ECP03022934_RS24120, ECP03022934_RS16110, ECP03022934_RS10315, ECP03022934_RS06210, ECP03022934_RS13115, ECP03022934_RS02335, ECP03022934_RS10320, ECP03022934_RS16055, ECP03022934_RS25230, ECP03022934_RS16095, ECP03022934_RS20525, ECP03022934_RS16085, ECP03022934_RS20265, ECP03022934_RS16130, ECP03022934_RS25240, ECP03022934_RS16000, ECP03022934_RS22285, ECP03022934_RS16115, ECP03022934_RS10345, ECP03022934_RS16730, ECP03022934_RS10335, ECP03022934_RS16045, ECP03022934_RS04280, ECP03022934_RS16135, ECP03022934_RS23880, ECP03022934_RS17760, ECP03022934_RS24870, ECP03022934_RS11590, ECP03022934_RS07005, ECP03022934_RS20065, ECP03022934_RS20740, ECP03022934_RS16120, ECP03022934_RS11530, ECP03022934_RS16070, ECP03022934_RS16060, ECP03022934_RS16265, ECP03022934_RS16155, ECP03022934_RS06020, ECP03022934_RS16100, ECP03022934_RS16090, ECP03022934_RS10330, ECP03022934_RS16050, ECP03022934_RS24110, ECP03022934_RS20260, ECP03022934_RS16125, ECP03022934_RS22290, ECP03022934_RS16035, ECP03022934_RS22670, ECP03022934_RS16150, ECP03022934_RS09920, ECP03022934_RS16160, ECP03022934_RS14470, ECP03022934_RS16080, ECP03022934_RS20520, ECP03022934_RS19445, ECP03022934_RS16280, ECP03022934_RS19965, ECP03022934_RS24115, ECP03022934_RS16075, ECP03022934_RS21835, ECP03022934_RS16165, ECP03022934_RS01515, ECP03022934_RS16145, ECP03022934_RS25560, ECP03022934_RS21840, ECP03022934_RS25245, ECP03022934_RS15545, ECP03022934_RS16170, ECP03022934_RS02240, ECP03022934_RS16140, ECP03022934_RS04835, ECP03022934_RS01500, ECP03022934_RS16105, ECP03022934_RS20070, ECP03022934_RS19985, ECP03022934_RS14155, ECP03022934_RS16270, ECP03022934_RS22675, ECP03022934_RS16040, ECP03022934_RS19455, ECP03022934_RS19400, ECP03022934_RS24130, ECP03022934_RS24125, ECP03022934_RS15825

Subsystem: Exchange/demand reaction